Cardiolipin Biosynthesis CL(22:5(7Z,10Z,13Z,16Z,19Z)/18:1(11Z)/22:6(4Z,7Z,10Z,13Z,16Z,19Z)/22:6(4Z,7Z,10Z,13Z,16Z,19Z)) (SMP0072508, PW073524)

Organism: Mus musculus
Category: Metabolic

Summary
Cardiolipin (CL) is an important component of the inner mitochondrial membrane where it constitutes about 20% of the total lipid composition. It is essential for the optimal function of numerous enzymes that are involved in mitochondrial energy metabolism (Wikipedia). Cardiolipin biosynthesis occurs mainly in the mitochondria, but there also exists an alternative synthesis route for CDP-diacylglycerol that takes place in the endoplasmic reticulum. This second route may supplement this pathway. All membrane-localized enzymes are coloured dark green in the image. First, dihydroxyacetone phosphate (or glycerone phosphate) from glycolysis is used by the cytosolic enzyme glycerol-3-phosphate dehydrogenase [NAD(+)] to synthesize sn-glycerol 3-phosphate. Second, the mitochondrial outer membrane enzyme glycerol-3-phosphate acyltransferase esterifies an acyl-group to the sn-1 position of sn-glycerol 3-phosphate to form 1-acyl-sn-glycerol 3-phosphate (lysophosphatidic acid or LPA). Third, the enzyme 1-acyl-sn-glycerol-3-phosphate acyltransferase converts LPA into phosphatidic acid (PA or 1,2-diacyl-sn-glycerol 3-phosphate) by esterifying an acyl-group to the sn-2 position of the glycerol backbone. PA is then transferred to the inner mitochondrial membrane to continue cardiolipin synthesis. Fourth, magnesium-dependent phosphatidate cytidylyltransferase catalyzes the conversion of PA into CDP-diacylglycerol. Fifth, CDP-diacylglycerol--glycerol-3-phosphate 3-phosphatidyltransferase synthesizes phosphatidylglycerophosphate (PGP). Sixth, phosphatidylglycerophosphatase and protein-tyrosine phosphatase dephosphorylates PGP to form phosphatidylglycerol (PG). Last, cardiolipin synthase catalyzes the synthesis of cardiolipin by transferring a phosphatidyl group from a second CDP-diacylglycerol to PG. It requires a divalent metal cation cofactor.

Reactions and transport
1. NADH + Dihydroxyacetone phosphate + Hydrogen Ion => NAD + Glycerol 3-phosphate; enzyme: Glycerol-3-phosphate dehydrogenase [NAD(+)], cytoplasmic (Gpd1)
2. Clupanodonoyl-CoA + Glycerol 3-phosphate => Coenzyme A + LPA(22:5(7Z,10Z,13Z,16Z,19Z)/0:0); enzyme: Glycerol-3-phosphate acyltransferase 1, mitochondrial (Gpam)
3. LPA(22:5(7Z,10Z,13Z,16Z,19Z)/0:0) + cis-Vaccenoyl-CoA => Coenzyme A + PA(22:5(7Z,10Z,13Z,16Z,19Z)/18:1(11Z)); enzyme: 1-acyl-sn-glycerol-3-phosphate acyltransferase epsilon (Agpat5)
4. Transport: PA(22:5(7Z,10Z,13Z,16Z,19Z)/18:1(11Z)) [Mitochondrial Outer Membrane] => PA(22:5(7Z,10Z,13Z,16Z,19Z)/18:1(11Z)) [Mitochondrial Inner Membrane]
5. Cytidine triphosphate + PA(22:5(7Z,10Z,13Z,16Z,19Z)/18:1(11Z)) => CDP-DG(22:5(7Z,10Z,13Z,16Z,19Z)/18:1(11Z)) + Pyrophosphate; enzyme: Phosphatidate cytidylyltransferase 2 (Cds2); EC 2.7.7.41
6. CDP-DG(22:5(7Z,10Z,13Z,16Z,19Z)/18:1(11Z)) + Glycerol 3-phosphate => Cytidine monophosphate + PGP(22:5(7Z,10Z,13Z,16Z,19Z)/18:1(11Z)); enzyme: CDP-diacylglycerol--glycerol-3-phosphate 3-phosphatidyltransferase, mitochondrial (Pgs1); EC 2.7.8.5
7. PGP(22:5(7Z,10Z,13Z,16Z,19Z)/18:1(11Z)) + Water => PG(22:5(7Z,10Z,13Z,16Z,19Z)/18:1(11Z)) + Phosphate; enzyme: Phosphatidylglycerophosphatase and protein-tyrosine phosphatase 1 (Ptpmt1)
8. PG(22:5(7Z,10Z,13Z,16Z,19Z)/18:1(11Z)) + CDP-DG(22:6(4Z,7Z,10Z,13Z,16Z,19Z)/22:6(4Z,7Z,10Z,13Z,16Z,19Z)) => Cytidine monophosphate + CL(22:5(7Z,10Z,13Z,16Z,19Z)/18:1(11Z)/22:6(4Z,7Z,10Z,13Z,16Z,19Z)/22:6(4Z,7Z,10Z,13Z,16Z,19Z)); enzyme: Cardiolipin synthase (CMP-forming) (Crls1)

Linked pathways
Glycolysis via Dihydroxyacetone phosphate

Proteins
Glycerol-3-phosphate acyltransferase 1, mitochondrial (Gpam, Q61586); Phosphatidylglycerophosphatase and protein-tyrosine phosphatase 1 (Ptpmt1, Q66GT5); CDP-diacylglycerol--glycerol-3-phosphate 3-phosphatidyltransferase, mitochondrial (Pgs1, Q8BHF7); Phosphatidate cytidylyltransferase 2 (Cds2, Q99L43); 1-acyl-sn-glycerol-3-phosphate acyltransferase epsilon (Agpat5, Q9D1E8); Cardiolipin synthase (CMP-forming) (Crls1, Q80ZM8); Glycerol-3-phosphate dehydrogenase [NAD(+)], cytoplasmic (Gpd1, P13707)

Metabolites
CDP-DG(22:5(7Z,10Z,13Z,16Z,19Z)/18:1(11Z)); CDP-DG(22:6(4Z,7Z,10Z,13Z,16Z,19Z)/22:6(4Z,7Z,10Z,13Z,16Z,19Z)); CL(22:5(7Z,10Z,13Z,16Z,19Z)/18:1(11Z)/22:6(4Z,7Z,10Z,13Z,16Z,19Z)/22:6(4Z,7Z,10Z,13Z,16Z,19Z)); Clupanodonoyl-CoA; Coenzyme A; Cytidine monophosphate; Cytidine triphosphate; Dihydroxyacetone phosphate; Glycerol 3-phosphate; Hydrogen Ion; LPA(22:5(7Z,10Z,13Z,16Z,19Z)/0:0); NAD; NADH; PA(22:5(7Z,10Z,13Z,16Z,19Z)/18:1(11Z)); PG(22:5(7Z,10Z,13Z,16Z,19Z)/18:1(11Z)); PGP(22:5(7Z,10Z,13Z,16Z,19Z)/18:1(11Z)); Phosphate; Pyrophosphate; Water; cis-Vaccenoyl-CoA